Path2Models BMID000000140509: Lysine biosynthesis
Organism: Pedobacter saltans (strain ATCC 51119 / DSM 12145 / JCM 21818 / LMG 10337 / NBRC 100064 / NCIMB 13643)
18 reactions and 33 genes.
The model assigns no subsystems; reactions are grouped by the KEGG pathway of their KEGG reaction, so a group may be only a fragment of its pathway. Arrows are two-way because the pipeline did not curate directions.

1. ATP:L-aspartate 4-phosphotransferase, EC 2.7.2.4
   ATP + L-aspartate(1-) <=> 4-phosphonato-L-aspartic acid(2-) + ADP  (intracellular)
   Genes: Pedsa_0917 or Pedsa_1481 or Pedsa_3397 or MetaCyc_GHB2_936_MONOMER or MetaCyc_GHB2_1510_MONOMER

2. L-Aspartate-4-semialdehyde:NADP+ oxidoreductase (phosphorylating), EC 1.2.1.11
   H(+) + 4-phosphonato-L-aspartic acid(2-) + NADPH <=> L-aspartate 4-semialdehyde + NADP(+) + phosphate  (intracellular)
   Genes: Pedsa_3832 or MetaCyc_GHB2_321_MONOMER or MetaCyc_GHB2_3899_MONOMER

3. L-Homoserine:NAD+ oxidoreductase, EC 1.1.1.3
   H(+) + NADH(2-) + L-aspartate 4-semialdehyde <=> L-homoserine zwitterion + NAD(+)  (intracellular)
   Genes: Pedsa_1157 or Pedsa_3397

4. L-homoserine:NADP+ oxidoreductase, EC 1.1.1.3
   H(+) + L-aspartate 4-semialdehyde + NADPH <=> L-homoserine zwitterion + NADP(+)  (intracellular)
   Genes: Pedsa_1157 or Pedsa_3397 or MetaCyc_GHB2_1181_MONOMER or MetaCyc_GHB2_3461_MONOMER

5. 2,3,4,5-Tetrahydrodipicolinate:NADP+ oxidoreductase, EC 1.3.1.26
   H(+) + NADPH + (S)-2,3-dihydrodipicolinate <=> (S)-2,3,4,5-tetrahydrodipicolinate(2-) + NADP(+)  (intracellular)
   Genes: Pedsa_0258

6. meso-2,6-diaminoheptanedioate:NADP+ oxidoreductase (deaminating), EC 1.4.1.16
   H2O + NADP(+) + meso-2,6-diaminopimelic acid dizwitterion <=> H(+) + NH4(+) + (S)-2-amino-6-oxopimelate + NADPH  (intracellular)
   Genes: Pedsa_1251 or MetaCyc_GHB2_1275_MONOMER

7. R04336, EC 3.5.99.-
   H(+) + H2O + (S)-2,3,4,5-tetrahydrodipicolinate(2-) <=> (S)-2-amino-6-oxopimelate  (intracellular)

8. 2,3,4,5-Tetrahydrodipicolinate:NAD+ oxidoreductase, EC 1.3.1.26
   H(+) + NADH(2-) + (S)-2,3-dihydrodipicolinate <=> (S)-2,3,4,5-tetrahydrodipicolinate(2-) + NAD(+)  (intracellular)
   Genes: Pedsa_0258

9. Succinyl-CoA:2,3,4,5-tetrahydropyridine-2,6-dicarboxylate N-succinyltransferase, EC 2.3.1.117
   H2O + (S)-2,3,4,5-tetrahydrodipicolinate(2-) + succinyl-CoA(5-) <=> CoA + L-2-succinylamino-6-oxoheptanedioate(3-)  (intracellular)
   Genes: Pedsa_2256

10. N-Succinyl-L-2,6-diaminoheptanedioate:2-oxoglutarate amino-transferase, EC 2.6.1.17
   L-2-succinylamino-6-oxoheptanedioate(3-) + L-glutamate <=> N-(3-carboxylatopropionyl)-LL-2,6-diaminopimelate(2-) + 2-oxoglutarate  (intracellular)

11. N-Succinyl-LL-2,6-diaminoheptanedioate amidohydrolase, EC 3.5.1.18
   succinate(2-) + (2S,6S)-2,6-diaminopimelic acid dizwitterion <=> N-(3-carboxylatopropionyl)-LL-2,6-diaminopimelate(2-) + H2O  (intracellular)
   Genes: MetaCyc_GHB2_3256_MONOMER

12. L-aspartate-4-semialdehyde hydro-lyase [adding pyruvate and cyclizing; (2S,4S)-4-hydroxy-2,3,4,5-tetrahydrodipicolinate-forming], EC 4.3.3.-, 4.3.3.7
   pyruvate + L-aspartate 4-semialdehyde <=> H(+) + H2O + (4S)-4-hydroxy-2,3,4,5-tetrahydro-(2S)-dipicolinate  (intracellular)
   Genes: Pedsa_0154 or Pedsa_0328 or Pedsa_0769 or MetaCyc_GHB2_155_MONOMER or MetaCyc_GHB2_336_MONOMER or MetaCyc_GHB2_787_MONOMER

13. UDP-N-acetylmuramoyl-L-alanyl-D-glutamyl-meso-2,6-diaminoheptanedioate:D-alanyl-D-alanine ligase(ADP-forming), EC 6.3.2.10, 6.3.2.15
   H(+) + UDP-N-acetylmuramoyl-L-alanyl-D-glutamyl-6-carboxy-L-lysyl-D-alanyl-D-alanine + ADP + phosphate <=> UDP-N-acetylmuramoyl-L-alanyl-D-gamma-glutamyl-meso-2,6-diaminoheptanedioate(4-) + ATP + D-alanyl-D-alanine  (intracellular)
   Genes: Pedsa_2850 or MetaCyc_GHB2_2910_MONOMER

14. UDP-N-acetylmuramoyl-L-alanyl-D-glutamate:(L)-meso-2,6-diaminoheptanedioate gamma-ligase (ADP-forming), EC 6.3.2.13
   H(+) + UDP-N-acetylmuramoyl-L-alanyl-D-gamma-glutamyl-meso-2,6-diaminoheptanedioate(4-) + ADP + phosphate <=> ATP + meso-2,6-diaminopimelic acid dizwitterion + UDP-N-acetylmuramoyl-L-alanyl-D-glutamate(4-)  (intracellular)
   Genes: Pedsa_0130 or MetaCyc_GHB2_131_MONOMER

15. LL-2,6-Diaminoheptanedioate 2-epimerase, EC 5.1.1.7
   (2S,6S)-2,6-diaminopimelic acid dizwitterion <=> meso-2,6-diaminopimelic acid dizwitterion  (intracellular)
   Genes: Pedsa_2761 or MetaCyc_GHB2_2821_MONOMER

16. meso-2,6-diaminoheptanedioate carboxy-lyase (L-lysine-forming), EC 4.1.1.20
   H(+) + meso-2,6-diaminopimelic acid dizwitterion <=> CO(2) + L-lysinium(1+)  (intracellular)
   Genes: Pedsa_1480 or MetaCyc_GHB2_784_MONOMER or MetaCyc_GHB2_1509_MONOMER

17. 2-Hydroxybutane-1,2,4-tricarboxylate hydro-lyase, EC 4.2.1.114, 4.2.1.36, 4.2.1.79
   H2O + but-1-ene-1,2,4-tricarboxylate <=> (2R)-homocitrate  (intracellular)
   Genes: Pedsa_2445

18. N6-Acetyl-LL-2,6-diaminoheptanedioate amidohydrolase, EC 3.5.1.47
   acetate + (2S,6S)-2,6-diaminopimelic acid dizwitterion <=> N-acetyl-LL-2,6-diaminopimelate(1-) + H2O  (intracellular)
   Genes: MetaCyc_GHB2_1484_MONOMER